Biosynthesis of nucleotide sugars - Pyrococcus abyssi
KEGG pathway pab01250
Organism: Pyrococcus abyssi (Prokaryotes > Archaea > Methanobacteriota > Pyrococcus)
Projected from a reference pathway through KEGG orthologs, so not all of it need apply to this organism.
Class: Pathway map

dTDP-L-Rha biosynthesis, Glc-1P => dTDP-L-Rha (module M00793, complete in this genome)
1) D-Glucose 1-phosphate => dTDP-glucose. dTTP + D-Glucose 1-phosphate <=> Diphosphate + dTDP-glucose (R02328, EC 2.7.7.24). Catalysed by glucose-1-phosphate thymidylyltransferase: graD-3 (PAB0784), graD-1 (PAB1053); UDP-N-acetylglucosamine diphosphorylase / glucose-1-phosphate thymidylyltransferase / UDP-N-acetylgalactosamine diphosphorylase / glucosamine-1-phosphate N-acetyltransferase / galactosamine-1-phosphate N-acetyltransferase: graD-2 (PAB1115).
2) dTDP-glucose => dTDP-4-oxo-6-deoxy-D-glucose. dTDP-glucose <=> dTDP-4-oxo-6-deoxy-D-glucose + H2O (R06513, EC 4.2.1.46). Catalysed by dTDP-glucose 4,6-dehydratase: rfbB (PAB0785).
3) dTDP-4-oxo-6-deoxy-D-glucose <=> dTDP-4-dehydro-beta-L-rhamnose (R06514, EC 5.1.3.13). Catalysed by dTDP-4-dehydrorhamnose 3,5-epimerase: rfbC (PAB0787).
4) dTDP-4-dehydro-beta-L-rhamnose => dTDP-L-rhamnose. dTDP-L-rhamnose + NADP+ <=> dTDP-4-dehydro-beta-L-rhamnose + NADPH + H+ (R02777, EC 1.1.1.133). Catalysed by dTDP-4-dehydrorhamnose reductase: PAB0789.

UDP-GlcNAc biosynthesis, prokaryotes, Fru-6P => UDP-GlcNAc (module M00909, complete in this genome)
1) D-Fructose 6-phosphate => D-Glucosamine 6-phosphate. L-Glutamine + D-Fructose 6-phosphate <=> L-Glutamate + D-Glucosamine 6-phosphate (R00768, EC 2.6.1.16). Catalysed by glutamine---fructose-6-phosphate transaminase (isomerizing): PAB1348, PAB2201.
2) D-Glucosamine 6-phosphate => alpha-D-Glucosamine 1-phosphate. alpha-D-Glucosamine 1-phosphate <=> D-Glucosamine 6-phosphate (R02060, EC 5.4.2.10). Catalysed by phosphoglucosamine mutase: PAB1666.
3) alpha-D-Glucosamine 1-phosphate => N-Acetyl-alpha-D-glucosamine 1-phosphate. Acetyl-CoA + alpha-D-Glucosamine 1-phosphate <=> CoA + N-Acetyl-alpha-D-glucosamine 1-phosphate (R05332, EC 2.3.1.157). Catalysed by UDP-N-acetylglucosamine diphosphorylase / glucose-1-phosphate thymidylyltransferase / UDP-N-acetylgalactosamine diphosphorylase / glucosamine-1-phosphate N-acetyltransferase / galactosamine-1-phosphate N-acetyltransferase: graD-2.
4) N-Acetyl-alpha-D-glucosamine 1-phosphate => UDP-N-acetyl-alpha-D-glucosamine. UTP + N-Acetyl-alpha-D-glucosamine 1-phosphate <=> Diphosphate + UDP-N-acetyl-alpha-D-glucosamine (R00416, EC 2.7.7.23). Catalysed by UDP-N-acetylglucosamine diphosphorylase / glucose-1-phosphate thymidylyltransferase / UDP-N-acetylgalactosamine diphosphorylase / glucosamine-1-phosphate N-acetyltransferase / galactosamine-1-phosphate N-acetyltransferase: graD-2.

GDP-Man biosynthesis, Fru-6P => GDP-Man (module M01000, complete in this genome)
1) D-Fructose 6-phosphate <=> D-Mannose 6-phosphate. D-Mannose 6-phosphate <=> D-Fructose 6-phosphate (R00772, EC 5.3.1.8). Catalysed by mannose-1-phosphate guanylyltransferase / mannose-6-phosphate isomerase: manC (PAB0818).
2) D-Mannose 6-phosphate <=> D-Mannose 1-phosphate (R01818, EC 5.4.2.8). Catalysed by phosphomannomutase / phosphoglucomutase: pmm (PAB0819).
3) D-Mannose 1-phosphate => GDP-mannose. GTP + D-Mannose 1-phosphate <=> Diphosphate + GDP-mannose (R00885, EC 2.7.7.13). Catalysed by mannose-1-phosphate guanylyltransferase: mpg (PAB0317), PAB0645; mannose-1-phosphate guanylyltransferase / mannose-6-phosphate isomerase: manC.

UDP-ManNAcA biosynthesis, UDP-GlcNAc => UDP-ManNAcA (module M01014, complete in this genome)
1) UDP-N-acetyl-alpha-D-glucosamine <=> UDP-N-acetyl-D-mannosamine (R00420, EC 5.1.3.14). Catalysed by UDP-N-acetylglucosamine 2-epimerase (non-hydrolysing): wlbD (PAB0379).
2) UDP-N-acetyl-D-mannosamine => UDP-N-acetyl-D-mannosaminouronate. UDP-N-acetyl-D-mannosamine + 2 NAD+ + H2O <=> UDP-N-acetyl-D-mannosaminouronate + 2 NADH + 2 H+ (R03317, EC 1.1.1.336). Catalysed by UDP-N-acetyl-D-mannosaminuronic acid dehydrogenase: PAB0378.

UDP-GalNAc biosynthesis, Fru-6P => UDP-GalNAc (module M01002, partly present)
1) D-Fructose 6-phosphate => D-Glucosamine 6-phosphate. Reaction R00768 (PAB1348, PAB2201), as in step 1 of module M00909.
2) D-Glucosamine 6-phosphate <=> D-Galactosamine 6-phosphate. Reaction R12220. No gene is listed for this step.
3) D-Galactosamine 6-phosphate => alpha-D-Galactosamine 1-phosphate. Reaction R12221. No gene is listed for this step.
4) alpha-D-Galactosamine 1-phosphate => N-Acetyl-alpha-D-galactosamine 1-phosphate. Acetyl-CoA + alpha-D-Galactosamine 1-phosphate <=> CoA + N-Acetyl-alpha-D-galactosamine 1-phosphate (R12242, EC 2.3.1.276). Catalysed by UDP-N-acetylglucosamine diphosphorylase / glucose-1-phosphate thymidylyltransferase / UDP-N-acetylgalactosamine diphosphorylase / glucosamine-1-phosphate N-acetyltransferase / galactosamine-1-phosphate N-acetyltransferase: graD-2.
5) N-Acetyl-alpha-D-galactosamine 1-phosphate => UDP-N-acetyl-D-galactosamine. UTP + N-Acetyl-alpha-D-galactosamine 1-phosphate <=> Diphosphate + UDP-N-acetyl-D-galactosamine (R10183, EC 2.7.7.83). Catalysed by UDP-N-acetylglucosamine diphosphorylase / glucose-1-phosphate thymidylyltransferase / UDP-N-acetylgalactosamine diphosphorylase / glucosamine-1-phosphate N-acetyltransferase / galactosamine-1-phosphate N-acetyltransferase: graD-2.

UDP-Glc biosynthesis, Glc => UDP-Glc (module M00549, partly present)
1) alpha-D-Glucose => alpha-D-Glucose 6-phosphate. Reaction R01786 or R02189. No gene is listed for this step.
2) alpha-D-Glucose 6-phosphate => D-Glucose 1-phosphate. D-Glucose 1-phosphate <=> alpha-D-Glucose 6-phosphate (R00959, EC 5.4.2.2). Catalysed by phosphomannomutase / phosphoglucomutase: pmm.
3) D-Glucose 1-phosphate => UDP-glucose. UTP + D-Glucose 1-phosphate <=> Diphosphate + UDP-glucose (R00289, EC 2.7.7.9). Catalysed by UTP--glucose-1-phosphate uridylyltransferase: PAB0771.

Further reactions
  UDP-2-acetamido-3-amino-2,3-dideoxy-alpha-D-glucuronate => UDP-2,3-diacetamido-2,3-dideoxy-alpha-D-glucuronate. Acetyl-CoA + UDP-2-acetamido-3-amino-2,3-dideoxy-alpha-D-glucuronate <=> CoA + UDP-2,3-diacetamido-2,3-dideoxy-alpha-D-glucuronate (R10100, EC 2.3.1.201). Catalysed by UDP-2-acetamido-3-amino-2,3-dideoxy-glucuronate N-acetyltransferase: PAB0773.
  UDP-glucose => UDP-glucuronate. UDP-glucose + H2O + 2 NAD+ <=> UDP-glucuronate + 2 NADH + 2 H+ (R00286, EC 1.1.1.22). Catalysed by UDPglucose 6-dehydrogenase: ugd (PAB0770).
  UDP-glucose <=> UDP-alpha-D-galactose (R00291, EC 5.1.3.2). Catalysed by UDP-glucose 4-epimerase: PAB1299, PAB2145.
  D-Fructose => D-Fructose 6-phosphate. ATP + D-Fructose <=> ADP + D-Fructose 6-phosphate (R00760, EC 2.7.1.4). Catalysed by fructokinase: scrk (PAB0482).

Modules complete in this genome
  dTDP-L-Rha biosynthesis, Glc-1P => dTDP-L-Rha (M00793)
  UDP-GlcNAc biosynthesis, prokaryotes, Fru-6P => UDP-GlcNAc (M00909)
  UDP-ManNAcA biosynthesis, UDP-GlcNAc => UDP-ManNAcA (M01014)
  GDP-Man biosynthesis, Fru-6P => GDP-Man (M01000)
